One subsystem of GFM_MEintmetabat11576_SEED_model (celawson87/reverseEcology), a genome-scale metabolic model of an organism or community that the file does not name: 3 reactions and 2 genes.
The model file names no subsystems; reactions are grouped by the subsystem or pathway that their identifiers have in BiGG, VMH, KEGG or MetaCyc, so a group may be only a fragment of its pathway.

reaction | equation | compartment | EC | gene rule | PMID
(R)-Glycerate:NAD+ oxidoreductase | NAD + Glycerate ⇌ Tartronate semialdehyde + H+ + NADH | cytosol_0 | 1.1.1.60 | kb|g.236129.CDS.44 | -
(R)-Glycerate:NADP+ oxidoreductase | NADP + Glycerate ⇌ Tartronate semialdehyde + H+ + NADPH | cytosol_0 | 1.1.1.60 | kb|g.236129.CDS.44 | -
hydrogen-peroxide:hydrogen-peroxide oxidoreductase | 2 H2O2 → 2 H2O + O2 | cytosol_0 | 1.11.1.6 | kb|g.236129.CDS.1091 | -

Subsystem: Glyoxylate and dicarboxylate metabolism